Path2Models BMID000000140811: Isoquinoline alkaloid biosynthesis
Organism: Ehrlichia ruminantium (strain Welgevonden)
2 reactions and 1 gene.
The model assigns no subsystems; reactions are grouped by the KEGG pathway of their KEGG reaction, so a group may be only a fragment of its pathway. Arrows are two-way because the pipeline did not curate directions.

- 2-oxoglutarate + L-tyrosine zwitterion ⇌ 3-(4-hydroxyphenyl)pyruvate + L-glutamate in the intracellular. L-tyrosine:2-oxoglutarate aminotransferase (EC 2.6.1.1, 2.6.1.5, 2.6.1.57, 2.6.1.9), encoded by ERUM_RS01900 [Erum3490].
- H(+) + H2O + dioxygen + L-tyrosine zwitterion ⇌ H(+) + NH4(+) + 3-(4-hydroxyphenyl)pyruvate + hydrogen peroxide in the intracellular. L-Tyrosine:oxygen oxidoreductase (deaminating) (EC 1.4.3.2), encoded by ERUM_RS01900 [Erum3490].